One subsystem of EMBL GEMs Thiobacillus denitrificans DSM 12475, a genome-scale metabolic model of Thiobacillus denitrificans DSM 12475: 19 reactions and 23 genes.
The model file names no subsystems; reactions are grouped by the subsystem or pathway that their identifiers have in BiGG, VMH, KEGG or MetaCyc, so a group may be only a fragment of its pathway.

1. Enolase, EC 4.2.1.11
   D-Glycerate 2-phosphate ⇌ H2O + Phosphoenolpyruvate  (cytosol)
   Genes: WP_018077686.1

2. Pyruvate kinase, EC 2.7.1.40
   ADP + H+ + Phosphoenolpyruvate → ATP + Pyruvate  (cytosol)
   Genes: WP_018076851.1 or WP_018078560.1

3. Pyruvate-ferredoxin oxidoreductase, EC 1.2.7.1, 1.2.7.11
   CoA + Pyruvate + 2 Oxidized ferredoxin → Acetyl-CoA + CO2 + H+ + 2 Reduced ferredoxin  (cytosol)
   Genes: WP_018078228.1

4. Phosphoenolpyruvate synthase, EC 2.7.9.2
   ATP + H2O + Pyruvate → AMP + 2 H+ + Phosphoenolpyruvate + Phosphate  (cytosol)
   Genes: WP_018077689.1

5. Glucose 6 phosphate isomerase, EC 5.3.1.9
   Beta D glucose 6 phosphate ⇌ D-Fructose 6-phosphate  (cytosol)
   Genes: WP_018079078.1

6. Phosphofructokinase, EC 2.7.1.11
   ATP + D-Fructose 6-phosphate → ADP + D-Fructose 1,6-bisphosphate + H+  (cytosol)
   Genes: WP_018077263.1

7. Fructose-bisphosphate aldolase, EC 4.1.2.13
   D-Fructose 1,6-bisphosphate ⇌ Dihydroxyacetone phosphate + Glyceraldehyde 3-phosphate  (cytosol)
   Genes: WP_018076852.1

8. Triose-phosphate isomerase, EC 5.3.1.1
   Dihydroxyacetone phosphate ⇌ Glyceraldehyde 3-phosphate  (cytosol)
   Genes: WP_018077372.1

9. Glyceraldehyde-3-phosphate dehydrogenase, EC 1.2.1.59
   Glyceraldehyde 3-phosphate + NAD+ + Phosphate ⇌ 3-Phospho-D-glyceroyl phosphate + H+ + NADH  (cytosol)
   Genes: WP_018076849.1

10. Phosphoglycerate kinase, EC 2.7.2.3
   3-Phospho-D-glycerate + ATP ⇌ 3-Phospho-D-glyceroyl phosphate + ADP  (cytosol)
   Genes: WP_018076850.1

11. Fructose-bisphosphatase, EC 3.1.3.11
   D-Fructose 1,6-bisphosphate + H2O → D-Fructose 6-phosphate + Phosphate  (cytosol)
   Genes: WP_018078404.1

12. Glucose-6-phosphate isomerase, EC 5.3.1.9
   D-Glucose 6-phosphate ⇌ D-Fructose 6-phosphate  (cytosol)
   Genes: WP_018076312.1 or WP_018079078.1

13. Hexokinase (D-glucose:ATP), EC 2.7.1.2
   ATP + D-Glucose → ADP + D-Glucose 6-phosphate + H+  (cytosol)
   Genes: WP_018076313.1

14. Phosphoglycerate mutase, EC 5.4.2.12
   D-Glycerate 2-phosphate ⇌ 3-Phospho-D-glycerate  (cytosol)
   Genes: WP_018078150.1 or WP_018078729.1 or WP_018079044.1

15. 1,4-alpha-glucan branching enzyme (glycogen -> bglycogen), EC 2.4.1.18
   Glycogen → Branching glycogen  (cytosol)
   Genes: WP_018076317.1

16. Glycogen debranching enzyme (bglycogen -> glycogen), EC 2.4.1.18
   Branching glycogen → Glycogen  (cytosol)

17. Glycogen phosphorylase
   Glycogen + Phosphate → D-Glucose 1-phosphate  (cytosol)
   Genes: WP_018076317.1 or WP_018076319.1 or WP_018076580.1

18. Glucose-1-phosphate adenylyltransferase, EC 2.7.7.27
   ATP + D-Glucose 1-phosphate + H+ → ADPglucose + Diphosphate  (cytosol)
   Genes: WP_018076314.1

19. Glycogen synthase (ADPGlc), EC 2.4.1.21
   ADPglucose → ADP + Glycogen + H+  (cytosol)
   Genes: WP_018076318.1 or WP_018076992.1

Genes: WP_018077686.1, WP_018076852.1, WP_018078404.1, WP_018079078.1, WP_018076849.1, WP_018076317.1, WP_018076319.1, WP_018076580.1, WP_018076318.1, WP_018076992.1, WP_018076314.1, WP_018076313.1, WP_018077263.1, WP_018076312.1, WP_018076850.1, WP_018078150.1, WP_018078729.1, WP_018079044.1, WP_018078228.1, WP_018077689.1, WP_018076851.1, WP_018078560.1, WP_018077372.1

Subsystem: Glycolysis / Gluconeogenesis